# Cardiolipin Biosynthesis CL(a-13:0/a-21:0/a-17:0/i-12:0) (SMP0044671, PW045575)

Organism: Homo sapiens
Category: Disease

## Reactions and transport
1. NADH + Dihydroxyacetone phosphate + Hydrogen Ion => NAD + Glycerol 3-phosphate; catalysed by Glycerol-3-phosphate dehydrogenase [NAD(+)], cytoplasmic (GPD1)
2. Anteisotridecanoyl-CoA + Glycerol 3-phosphate => Coenzyme A + LPA(a-13:0/0:0); catalysed by Glycerol-3-phosphate acyltransferase 1, mitochondrial (GPAM)
3. Anteisoheneicosanoyl-CoA + LPA(a-13:0/0:0) => Coenzyme A + PA(a-13:0/a-21:0); catalysed by 1-acyl-sn-glycerol-3-phosphate acyltransferase epsilon (AGPAT5)
4. Cytidine triphosphate + PA(a-13:0/a-21:0) => CDP-DG(a-13:0/a-21:0) + Pyrophosphate; catalysed by Phosphatidate cytidylyltransferase 2 (CDS2); EC 2.7.7.41
5. CDP-DG(a-13:0/a-21:0) + Glycerol 3-phosphate => Cytidine monophosphate + PGP(a-13:0/a-21:0); catalysed by CDP-diacylglycerol--glycerol-3-phosphate 3-phosphatidyltransferase, mitochondrial (PGS1); EC 2.7.8.5
6. PGP(a-13:0/a-21:0) + Water => PG(a-13:0/a-21:0) + Phosphate; catalysed by Phosphatidylglycerophosphatase and protein-tyrosine phosphatase 1 (PTPMT1)
7. PG(a-13:0/a-21:0) + CDP-DG(a-17:0/i-12:0) => Cytidine monophosphate + CL(a-13:0/a-21:0/a-17:0/i-12:0); catalysed by Cardiolipin synthase (CRLS1)

## Linked pathways
Glycolysis via Dihydroxyacetone phosphate

## Proteins
Phosphatidate cytidylyltransferase 2 (CDS2, O95674); Cardiolipin synthase (CRLS1, Q9UJA2); CDP-diacylglycerol--glycerol-3-phosphate 3-phosphatidyltransferase, mitochondrial (PGS1, Q32NB8); Glycerol-3-phosphate acyltransferase 1, mitochondrial (GPAM, Q9HCL2); Glycerol-3-phosphate dehydrogenase [NAD(+)], cytoplasmic (GPD1, P21695); Phosphatidylglycerophosphatase and protein-tyrosine phosphatase 1 (PTPMT1, Q8WUK0); 1-acyl-sn-glycerol-3-phosphate acyltransferase epsilon (AGPAT5, Q9NUQ2)

## Metabolites
Anteisoheneicosanoyl-CoA; Anteisotridecanoyl-CoA; CDP-DG(a-13:0/a-21:0); CDP-DG(a-17:0/i-12:0); CL(a-13:0/a-21:0/a-17:0/i-12:0); Coenzyme A; Cytidine monophosphate; Cytidine triphosphate; Dihydroxyacetone phosphate; Glycerol 3-phosphate; Hydrogen Ion; LPA(a-13:0/0:0); NAD; NADH; PA(a-13:0/a-21:0); PG(a-13:0/a-21:0); PGP(a-13:0/a-21:0); Phosphate; Pyrophosphate; Water

## Summary
Cardiolipin (CL) is an important component of the inner mitochondrial membrane where it constitutes about 20% of the total lipid composition. It is essential for the optimal function of numerous enzymes that are involved in mitochondrial energy metabolism. (Wikipedia) Cardiolipin biosynthesis occurs mainly in the mitochondria, but there also exists an alternative synthesis route for CDP-diacylglycerol that takes place in the endoplasmic reticulum. This second route may supplement this pathway. All membrane-localized enzymes are coloured dark green in the image. First, dihydroxyacetone phosphate (or glycerone phosphate) from glycolysis is used by the cytosolic enzyme glycerol-3-phosphate dehydrogenase [NAD(+)] to synthesize sn-glycerol 3-phosphate. Second, the mitochondrial outer membrane enzyme glycerol-3-phosphate acyltransferase esterifies an acyl-group to the sn-1 position of sn-glycerol 3-phosphate to form 1-acyl-sn-glycerol 3-phosphate (lysophosphatidic acid or LPA). Third, the enzyme 1-acyl-sn-glycerol-3-phosphate acyltransferase converts LPA into phosphatidic acid (PA or 1,2-diacyl-sn-glycerol 3-phosphate) by esterifying an acyl-group to the sn-2 position of the glycerol backbone. PA is then transferred to the inner mitochondrial membrane to continue cardiolipin synthesis. Fourth, magnesium-dependent phosphatidate cytidylyltransferase catalyzes the conversion of PA into CDP-diacylglycerol. Fifth, CDP-diacylglycerol--glycerol-3-phosphate 3-phosphatidyltransferase synthesizes phosphatidylglycerophosphate (PGP). Sixth, phosphatidylglycerophosphatase and protein-tyrosine phosphatase dephosphorylates PGP to form phosphatidylglycerol (PG). Last, cardiolipin synthase catalyzes the synthesis of cardiolipin by transferring a phosphatidyl group from a second CDP-diacylglycerol to PG. It requires a divalent metal cation cofactor. Newly synthesized cardiolipins undergo remodeling, a process carried out by the enzyme tafazzin. A mutated tafazzin gene disrupts this post-synthetic remodeling and causes Barth syndrome (BTHS), an X-linked human disease (PMID: 16973164). BTHS patients seem to lack acyl specificity and consequently, many potential cardiolipin species can exist (PMID: 16226238).

## References
PMID 16678169, PMID 21173190, PMID 22409430, PMID 18238778, PMID 16460752, PMID 24549054, PMID 7772607, PMID 14702039, PMID 17974005